metacyc:methylerythritol phosphate pathway II in Pseudomonas putida KT2440
Subsystem of Pseudomonas putida KT2440 merged with RP_model_1_4 (brsynth/rptools), a genome-scale metabolic model of Pseudomonas putida KT2440. It holds 6 reactions and 6 genes.

1. R1D0E6BA2, EC 2.2.1.7
   H(+) + pyruvate + D-glyceraldehyde 3-phosphate => CO2 + 1-deoxy-D-xylulose 5-phosphate  (cytoplasm)
   Genes: DXS_PSEPK
   Rhea 12605, 12606; KEGG R05636; MetaNetX MNXR97831

2. R44EABFA5, EC 1.1.1.267
   H(+) + NADPH + 1-deoxy-D-xylulose 5-phosphate => 2-C-methyl-D-erythritol 4-phosphate + NADP(+)  (cytoplasm)
   Genes: DXR_PSEPK
   Rhea 13717, 13718; KEGG R05688; MetaNetX MNXR97830

3. RA5E05149, EC 2.7.7.60
   H(+) + 2-C-methyl-D-erythritol 4-phosphate + CTP => diphosphate + 4-CDP-2-C-methyl-D-erythritol  (cytoplasm)
   Genes: ISPD_PSEPK
   Rhea 13429, 13430; KEGG R05633; MetaNetX MNXR96807

4. R6DC5ED65, EC 2.7.1.148
   4-CDP-2-C-methyl-D-erythritol + ATP => H(+) + 4-CDP-2-C-methyl-D-erythritol 2-phosphate + ADP  (cytoplasm)
   Genes: ISPE_PSEPK
   Rhea 18437, 18438; KEGG R05634; MetaNetX MNXR96558

5. R870CDBC7, EC 4.6.1.12
   4-CDP-2-C-methyl-D-erythritol 2-phosphate => 2-C-methyl-D-erythritol 2,4-cyclic diphosphate + CMP  (cytoplasm)
   Genes: ISPF_PSEPK
   Rhea 23864, 23865; KEGG R05637; MetaNetX MNXR101424

6. R4D22A370, EC 5.3.3.2
   dimethylallyl diphosphate <=> isopentenyl diphosphate  (cytoplasm)
   Genes: Q88QC9_PSEPK
   Rhea 23284, 23285; KEGG R01123; MetaNetX MNXR100796